thioredoxin pathway in an organism or community that the file does not name
Subsystem of MGYG000314508.gff (ParkinsonLab/ChickenGIT_modeling), a genome-scale metabolic model of an organism or community that the file does not name. It holds 3 reactions and 1 gene.
The model file names no subsystems; reactions are grouped by the subsystem or pathway that their identifiers have in BiGG, VMH, KEGG or MetaCyc, so a group may be only a fragment of its pathway.

1. NADPH:oxidized-thioredoxin oxidoreductase, EC 1.8.1.9, 1.6.4.5
   H+ + NADPH + trdox → NADP + trdrd  (cytosol)
   Genes: MGYG000314508_4_42625_41771

2. L-cysteine,glutathione:NADP+ oxidoreductase (disulfide-forming), EC 1.8.1.9, 1.6.4.5
   NADPH + S-Glutathionyl-L-cysteine → NADP + GSH + L-Cysteine  (cytosol)
   Genes: MGYG000314508_4_42625_41771

3. methaneselenol:NADP+ oxidoreductase, EC 1.8.1.9, 1.6.4.5
   2 H+ + 2 NADPH + Methylselenic acid → 2 H2O + 2 NADP + Methaneselenol  (cytosol)
   Genes: MGYG000314508_4_42625_41771